Carbon fixation pathways in prokaryotes - Rhizobium etli bv. mimosae IE4771
KEGG pathway rei00720
Organism: Rhizobium etli bv. mimosae IE4771 (Prokaryotes > Bacteria > Alphaproteobacteria > Rhizobium)
Projected from a reference pathway through KEGG orthologs, so not all of it need apply to this organism.
Class: Metabolism > Energy metabolism

Carbon fixation is an important pathway for autotrophs living in various environments. Plants and cyanobacteria fix CO2 as organic compounds using solar energy mainly by the reductive pentose phosphate cycle (also called Calvin cycle, Calvin-Benson cycle, or Calvin-Benson-Bassham cycle). There are, at least, five additional carbon fixation pathways known to exist in autotrophic bacteria and archaea, which differ in reducing compounds, energy source, and oxygen sensitivity of enzymes. (i) The reductive citric acid cycle (Arnon-Buchanan cycle) is found in microaerophiles and anaerobes, such as green sulfur bacteria. In one complete turn of this cycle, four molecules of CO2 are fixed by the enzymes that are sensitive to oxygen, resulting in the production of one molecule of oxaloacetate, which is itself an intermediate of the cycle. (ii) The reductive acetyl-CoA pathway (Wood-Ljungdahl pathway) is found in strictly anaerobic bacteria and archaea (Proteobacteria, Planctomycetes, Spirochaetes, and Euryarchaeota), some of which are methane-forming. A bifunctional enzyme, carbon monoxide dehydrogenase/acetyl-CoA synthase, catalyzes the reactions from CO2 to CO and from CO2 to a methyl group, and then to generate acetyl-CoA. (iii) The 3-hydroxypropionate bicycle is found in some green non-sulphur bacteria of the family Chloroflexaceae. In one complete turn of this bicycle, three molecules of bicarbonate are converted into one molecule of pyruvate. In addition, this bicycle provides the secondary benefit of useful intermediates for biosynthesis: acetyl-CoA, glyoxylate, and succinyl-CoA. (iv) The hydroxypropionate-hydroxybutyrate cycle is found in aerobic Crenarchaeota, Acidianus, Metallosphaera, and Sulfolobales. Some of the intermediates and the carboxylation reactions are the same as in the 3-hydroxypropionate bicycle. One complete turn of this cycle generates two molecules of acetyl-CoA, one of which is reutilized in the the cycle and the other is removed for cell material biosynthesis. (v) The dicarboxylate-hydroxybutyrate cycle was named after its intermediates: succinate (a kind of dicarboxylate) and hydroxybutyrate. This cycle has been found only in Ignicoccus hospitals, a strictly anaerobic hyperthermophilic archaea. Recent genome study suggests that this cycle may exist in Desulfurococcales (to which Ignicoccus belongs) and Thermoproteales (a taxon close to the origin of archaea). The first half of the cycle, from acetyl-CoA to succinate-CoA, corresponds to the reductive citric acid cycle and the latter half of the cycle, from succinate-CoA to two molecules of acetyl-CoA, corresponds to the hydroxypropionate-hydroxybutyrate cycle.

## Reductive citrate cycle (Arnon-Buchanan cycle) (module M00173, partly present)
1. Acetyl-CoA => Pyruvate. Reaction R01196 or R10866. No gene is listed for this step.
2. Pyruvate => Phosphoenolpyruvate. ATP + Pyruvate + Orthophosphate <=> AMP + Phosphoenolpyruvate + Diphosphate (R00206, EC 2.7.9.1). Catalysed by pyruvate, orthophosphate dikinase: ppdK (IE4771_CH01055).
3. Phosphoenolpyruvate => Oxaloacetate. Orthophosphate + Oxaloacetate <=> H2O + Phosphoenolpyruvate + CO2 (R00345, EC 4.1.1.31). Catalysed by phosphoenolpyruvate carboxylase: ppc (IE4771_CH02339).
* Alternative to steps 2-3: Pyruvate => Oxaloacetate. ATP + Pyruvate + HCO3- <=> ADP + Orthophosphate + Oxaloacetate (R00344, EC 6.4.1.1). Catalysed by pyruvate carboxylase: pyc (IE4771_CH04338).
4. Oxaloacetate => (S)-Malate. (S)-Malate + NAD+ <=> Oxaloacetate + NADH + H+ (R00342, EC 1.1.1.37). Catalysed by malate dehydrogenase: mdh (IE4771_CH04217).
5. (S)-Malate <=> Fumarate. (S)-Malate <=> Fumarate + H2O (R01082, EC 4.2.1.2). Catalysed by fumarate hydratase, class I: fumA (IE4771_CH02514); fumarate hydratase, class II: fumC (IE4771_CH02511).
6. Fumarate <=> Succinate. Quinone + Succinate <=> Hydroquinone + Fumarate (R02164, EC 1.3.5.1). Catalysed by succinate dehydrogenase flavoprotein subunit: sdhA (IE4771_CH04222); succinate dehydrogenase iron-sulfur subunit: sdhB (IE4771_CH04221); succinate dehydrogenase cytochrome b subunit: sdhC (IE4771_CH04224); succinate dehydrogenase membrane anchor subunit: sdhD (IE4771_CH04223).
7. Succinate => Succinyl-CoA. ATP + Succinate + CoA <=> ADP + Orthophosphate + Succinyl-CoA (R00405, EC 6.2.1.5). Catalysed by succinyl-CoA synthetase alpha subunit: sucD (IE4771_CH04215); succinyl-CoA synthetase beta subunit: sucC (IE4771_CH04216).
8. Succinyl-CoA => 2-Oxoglutarate. Reaction R01197. No gene is listed for this step.
9. 2-Oxoglutarate => Isocitrate. Isocitrate + NADP+ <=> 2-Oxoglutarate + CO2 + NADPH + H+ (R00267, EC 1.1.1.42). Catalysed by isocitrate dehydrogenase: icd (IE4771_CH02448).
10. Isocitrate => cis-Aconitate. Isocitrate <=> cis-Aconitate + H2O (R01900, EC 4.2.1.3). Catalysed by aconitate hydratase: acnA-2 (IE4771_CH04278), acnA-1 (IE4771_CH00971).
11. cis-Aconitate => Citrate. Citrate <=> cis-Aconitate + H2O (R01325, EC 4.2.1.3). Catalysed by aconitate hydratase: acnA-2, acnA-1.
12. Citrate => (3S)-Citryl-CoA. Reaction R01322. No gene is listed for this step.
13. (3S)-Citryl-CoA => Oxaloacetate + Acetyl-CoA. Reaction R00354. No gene is listed for this step.

## Further reactions
* Acetyl-CoA => Malonyl-CoA. ATP + Acetyl-CoA + HCO3- <=> ADP + Orthophosphate + Malonyl-CoA (R00742, EC 6.4.1.2). Catalysed by acetyl-CoA carboxylase, biotin carboxylase subunit: accC-2 (IE4771_PE00657), accC-1 (IE4771_CH01979); acetyl-CoA carboxylase carboxyl transferase subunit alpha: accA (IE4771_CH04145); acetyl-CoA carboxylase carboxyl transferase subunit beta: accD (IE4771_CH00023); acetyl-CoA carboxylase biotin carboxyl carrier protein: accB-2 (IE4771_PE00658), accB-1 (IE4771_CH01980).
* (S)-Methylmalonyl-CoA => (R)-Methylmalonyl-CoA. (R)-Methylmalonyl-CoA <=> (S)-Methylmalonyl-CoA (R02765, EC 5.1.99.1). Catalysed by methylmalonyl-CoA/ethylmalonyl-CoA epimerase: IE4771_CH01674.
* (R)-Methylmalonyl-CoA <=> Succinyl-CoA (R00833, EC 5.4.99.2). Catalysed by methylmalonyl-CoA mutase: bhbA (IE4771_PE00526).
* 3-Methylfumaryl-CoA => (3S)-Citramalyl-CoA. 3-Methylfumaryl-CoA + H2O <=> (3S)-Citramalyl-CoA (R09282, EC 4.2.1.153). Catalysed by 3-methylfumaryl-CoA hydratase: IE4771_PD00151.
* Acetoacetyl-CoA => Acetyl-CoA. 2 Acetyl-CoA <=> CoA + Acetoacetyl-CoA (R00238, EC 2.3.1.9). Catalysed by acetyl-CoA C-acetyltransferase: phbA-1 (IE4771_CH04354), phbA-2 (IE4771_PB00267), IE4771_PC00307, vraB (IE4771_PD00023), IE4771_PE00068, fadA (IE4771_CH00625).
* Formate + Tetrahydrofolate => 10-Formyltetrahydrofolate. Tetrahydrofolate + Formate + ATP <=> ADP + Orthophosphate + 10-Formyltetrahydrofolate (R00943, EC 6.3.4.3). Catalysed by formate--tetrahydrofolate ligase: fhs (IE4771_CH03336).
* 10-Formyltetrahydrofolate => 5,10-Methenyltetrahydrofolate. 5,10-Methenyltetrahydrofolate + H2O <=> 10-Formyltetrahydrofolate + H+ (R01655, EC 3.5.4.9). Catalysed by methylenetetrahydrofolate dehydrogenase (NADP+) / methenyltetrahydrofolate cyclohydrolase: folD-2 (IE4771_CH02105), folD-1 (IE4771_CH00748).
* 5,10-Methenyltetrahydrofolate => 5,10-Methylenetetrahydrofolate. 5,10-Methylenetetrahydrofolate + NADP+ <=> 5,10-Methenyltetrahydrofolate + NADPH (R01220, EC 1.5.1.5). Catalysed by methylenetetrahydrofolate dehydrogenase (NADP+) / methenyltetrahydrofolate cyclohydrolase: folD-2, folD-1.
* 5,10-Methylenetetrahydrofolate => 5-Methyltetrahydrofolate. 5-Methyltetrahydrofolate + NAD+ <=> 5,10-Methylenetetrahydrofolate + NADH + H+ (R07168, EC 1.5.1.54). Catalysed by methylenetetrahydrofolate reductase (NADH): metF (IE4771_CH03136).
* Acetyl phosphate <=> Acetate. ATP + Acetate <=> ADP + Acetyl phosphate (R00315, EC 2.7.2.1). Catalysed by acetate kinase: ackA (IE4771_CH03709).
* Acetate => Acetyl-CoA. ATP + Acetate + CoA <=> AMP + Diphosphate + Acetyl-CoA (R00235, EC 6.2.1.1). Catalysed by acetyl-CoA synthetase: acsA-2 (IE4771_PD00582), acsA-1 (IE4771_CH04447), IE4771_CH04087.
